De Novo Triacylglycerol Biosynthesis TG(21:0/15:0/i-24:0) (SMP0102192, PW103232)

Organism: Mus musculus
Category: Metabolic

Summary
A triglyceride (TG, triacylglycerol, TAG, or triacylglyceride) is an ester derived from glycerol and three fatty acids. Triglycerides are the main constituents of body fat in humans and other animals, as well as vegetable fat. They are also present in the blood to enable the bidirectional transference of adipose fat and blood glucose from the liver, and are a major component of human skin oils (Wikipedia). De novo biosynthesis of triglycerides is also known as the phosphatidic acid pathway, and it is mainly associated with the liver and adipose tissue. All membrane-localized enzymes are coloured dark green in the image. First, dihydroxyacetone phosphate (or glycerone phosphate) from glycolysis is used by the cytosolic enzyme glycerol-3-phosphate dehydrogenase [NAD(+)] to synthesize sn-glycerol 3-phosphate. Second, the mitochondrial outer membrane enzyme glycerol-3-phosphate acyltransferase esterifies an acyl-group to the sn-1 position of sn-glycerol 3-phosphate to form 1-acyl-sn-glycerol 3-phosphate (lysophosphatidic acid or LPA). The next three steps are localized to the endoplasmic reticulum membrane. The enzyme 1-acyl-sn-glycerol-3-phosphate acyltransferase converts LPA into phosphatidic acid (1,2-diacyl-sn-glycerol 3-phosphate) by esterifying an acyl-group to the sn-2 position of the glycerol backbone. Next, magnesium-dependent phosphatidate phosphatase catalyzes the conversion of phosphatidic acid into diacylglycerol. Last, the enzyme diacylglycerol O-acyltransferase synthesizes triacylglycerol from diacylglycerol and a fatty acyl-CoA.

Proteins
Diacylglycerol O-acyltransferase 1 (Dgat1, Q9Z2A7); Glycerol-3-phosphate acyltransferase 1, mitochondrial (Gpam, Q61586); Phosphatidate phosphatase LPIN1 (Lpin1, Q91ZP3); 1-acyl-sn-glycerol-3-phosphate acyltransferase beta (Agpat2, Q8K3K7); Glycerol-3-phosphate dehydrogenase [NAD(+)], cytoplasmic (Gpd1, P13707)

Metabolites
Coenzyme A; DG(21:0/15:0/0:0); Dihydroxyacetone phosphate; Glycerol 3-phosphate; Heneicosanoyl-CoA; Hydrogen Ion; Isotetracosanoyl-CoA; LPA(21:0/0:0); NAD; NADH; PA(21:0/15:0); Pentadecanoyl-CoA; Phosphate; TG(21:0/15:0/i-24:0); Water

Steps
1. NADH + Dihydroxyacetone phosphate + Hydrogen Ion => NAD + Glycerol 3-phosphate; catalysed by Glycerol-3-phosphate dehydrogenase [NAD(+)], cytoplasmic (Gpd1)
2. Heneicosanoyl-CoA + Glycerol 3-phosphate => Coenzyme A + LPA(21:0/0:0); catalysed by Glycerol-3-phosphate acyltransferase 1, mitochondrial (Gpam)
3. Transport: LPA(21:0/0:0) [Mitochondrial Outer Membrane] => LPA(21:0/0:0) [Endoplasmic Reticulum Membrane]
4. LPA(21:0/0:0) + Pentadecanoyl-CoA => Coenzyme A + PA(21:0/15:0); catalysed by 1-acyl-sn-glycerol-3-phosphate acyltransferase beta (Agpat2)
5. Water + PA(21:0/15:0) => DG(21:0/15:0/0:0) + Phosphate; catalysed by Phosphatidate phosphatase LPIN1 (Lpin1)
6. Isotetracosanoyl-CoA + DG(21:0/15:0/0:0) => Coenzyme A + TG(21:0/15:0/i-24:0); catalysed by Diacylglycerol O-acyltransferase 1 (Dgat1)

Linked pathways
Glycolysis via Dihydroxyacetone phosphate